One subsystem of 1650663.0 (lanl/friendlyNets), a genome-scale metabolic model of Allofournierella massiliensis: 16 reactions and 16 genes.
The model file names no subsystems; reactions are grouped by the subsystem or pathway that their identifiers have in BiGG, VMH, KEGG or MetaCyc, so a group may be only a fragment of its pathway.

reaction | equation | compartment | EC | gene rule | PMID
acetyl-CoA:L-serine O-acetyltransferase | Acetyl-CoA + L-Serine => CoA + O-Acetyl-L-serine | cytosol | 2.3.1.30 | ACESYO_RS07545 | -
O3-acetyl-L-serine:hydrogen-sulfide 2-amino-2-carboxyethyltransferase | H2S + O-Acetyl-L-serine => Acetate + L-Cysteine | cytosol | 2.5.1.47, 2.5.1.65 | WP_242868438.1 or cysK | -
L-Cysteine:2-oxoglutarate aminotransferase | 2-Oxoglutarate + L-Cysteine <=> Mercaptopyruvate + L-Glutamate | cytosol | 2.6.1.1, 2.6.1.3 | WP_058963197.1 or WP_058963388.1 or WP_058965224.1 or WP_058962776.1 | -
O-Succinyl-L-homoserine succinate-lyase (adding cysteine) | L-Cysteine + O-Succinyl-L-homoserine <=> (2R)-2-azaniumyl-4-{[(2R)-2-azaniumyl-2-carboxylatoethyl]sulfanyl}butanoate + Succinate + H+ | cytosol | 2.5.1.48, 4.2.99.9 | ACESYO_RS09355 | -
S-Adenosyl-L-homocysteine homocysteinylribohydrolase | S-Adenosyl-homocysteine + H2O <=> Adenine + S-Ribosylhomocysteine | cytosol | 3.2.2.9 | ACESYO_RS10450 | -
Methylthioadenosine methylthioribohydrolase | 5-Methylthioadenosine + H2O <=> Adenine + 5-Methylthio-D-ribose | cytosol | 3.2.2.16, 3.2.2.9 | ACESYO_RS10450 and ACESYO_RS10450 | -
O-acetyl-L-homoserine:hydrogen sulfide S-(3-amino-3-carboxypropyl)transferase | H2S + O-Acetyl-L-homoserine => Acetate + Homocysteine | cytosol | 2.5.1.49, 4.2.99.10 | ACESYO_RS09355 | -
5-Methyltetrahydrofolate:L-homocysteine S-methyltransferase | Homocysteine + 5-Methyltetrahydrofolate <=> L-Methionine + Tetrahydrofolate | cytosol | 2.1.1.13 | WP_058967180.1 or WP_058967246.1 | -
ATP:L-methionine S-adenosyltransferase | H2O + ATP + L-Methionine => S-Adenosyl-L-methionine + Phosphate + PPi + H+ | cytosol | 2.5.1.6 | WP_058965184.1 | -
S-adenosyl-L-methionine carboxy-lyase [(5-deoxy-5-adenosyl)(3-aminopropyl)methylsulfonium-forming] | S-Adenosyl-L-methionine + H+ => CO2 + S-Adenosylmethioninamine | cytosol | 4.1.1.50 | speD | -
S-Adenosylmethioninamine:putrescine 3-aminopropyltransferase | S-Adenosylmethioninamine + Putrescine => H+ + 5-Methylthioadenosine + Spermidine | cytosol | 2.5.1.16 | speE | -
L-methionine:oxidized-thioredoxin S-oxidoreductase | H2O + L-Methionine + trdox <=> L-Methionine S-oxide + trdrd | cytosol | 1.8.4.13, 1.8.4.14 | WP_058965162.1 | -
O-acetyl-L-homoserine acetate-lyase (L-homocysteine forming) | O-Acetyl-L-homoserine + H2S2O3 + trdrd => Acetate + H+ + Sulfite + Homocysteine + trdox | cytosol | - | ACESYO_RS09355 | -
Succinyl-CoA:L-homoserine O-succinyltransferase | Succinyl-CoA + L-Homoserine => CoA + O-Succinyl-L-homoserine | cytosol | 2.3.1.46 | metA | -
O4-succinyl-L-homoserine:hydrogen sulfide S-(3-amino-3-carboxypropyl)transferase | O-Succinyl-L-homoserine + H2S => Succinate + Homocysteine | cytosol | 2.5.1.-, 2.5.1.48 | ACESYO_RS09355 | -
S-Adenosyl-L-homocysteine hydrolase | H2O + S-Adenosyl-homocysteine => Homocysteine + Adenosine | cytosol | 3.3.1.1 | - | -

Genes: ACESYO_RS07545, ACESYO_RS10450, WP_242868438.1, cysK, ACESYO_RS09355, WP_058965184.1, WP_058963197.1, WP_058963388.1, WP_058965224.1, WP_058962776.1, WP_058965162.1, WP_058967180.1, WP_058967246.1, speE, metA, speD

Subsystem: Cysteine and methionine metabolism